iYL1228 (SophiaSantos/DesignOptimizationMicrobialCommunities): Glutamate Metabolism
Organism: Klebsiella pneumoniae subsp. pneumoniae MGH 78578
5 reactions and 7 genes.

reaction | equation | compartment | EC | gene rule | PMID
GLUNpp: glutaminase | L-Glutamine + H2O → L-Glutamate + Ammonium | periplasm | 1.4.1.13, 1.4.7.1, 3.5.1.2 | KPN_01165 | -
GLUN: glutaminase | L-Glutamine + H2O → L-Glutamate + Ammonium | cytoplasm | 1.4.1.13, 1.4.7.1, 3.5.1.2 | KPN_01636 or KPN_02328 | -
GLUDx: glutamate dehydrogenase (NAD) | L-Glutamate + NAD+ + H2O ⇌ H+ + Ammonium + NADH + 2-Oxoglutarate | cytoplasm | - | KPN_01210 or KPN_01492 | -
GLUDy: glutamate dehydrogenase (NADP) | L-Glutamate + NADP+ + H2O ⇌ H+ + NADPH + Ammonium + 2-Oxoglutarate | cytoplasm | 1.4.1.13, 1.4.1.3, 1.4.1.4 | KPN_01210 or KPN_01492 | -
GLUSy: glutamate synthase (NADPH) | H+ + L-Glutamine + NADPH + 2-Oxoglutarate → 2 L-Glutamate + NADP+ | cytoplasm | 1.4.1.13 | KPN_03624 and KPN_03625 | -